AGORA2 Bacillus cereus HuB4 4: NAD metabolism
Organism: Bacillus cereus HuB4 4
18 reactions and 30 genes.

- L-aspartate + Water + O2 -> Hydrogen peroxide + Ammonium + Oxaloacetate in the cytosol. L-aspartate oxidase (EC 1.4.3.16), encoded by WP_016098985.1 or IGM_RS24215.
- L-aspartate + Fumarate -> proton + Iminoaspartate + Succinate in the cytosol. L-aspartate oxidase (EC 1.4.3.16), no gene assigned.
- Dihydroxyacetone phosphate + Iminoaspartate -> 2 Water + hydrogenphosphate + quinolinate(2-) in the cytosol. quinolinate synthase (EC 4.1.99.-), encoded by 1053211.3.4929.peg.
- 2 proton + 5-Phospho-alpha-D-ribose 1-diphosphate + quinolinate(2-) -> Carbon dioxide + Nicotinate D-ribonucleotide + Diphosphate in the cytosol. Nicotinate-Nucleotide Diphosphorylase (Carboxylating) (EC 2.4.2.19), encoded by 1053211.3.4930.peg.
- ATP + proton + Nicotinate D-ribonucleotide -> Deamino-NAD+ + Diphosphate in the cytosol. Nicotinate-Nucleotide Adenylyltransferase (EC 2.7.7.1, 2.7.7.18), encoded by 1053211.3.4829_4.peg.
- ATP + Deamino-NAD+ + Ammonium -> AMP + proton + Nicotinamide adenine dinucleotide + Diphosphate in the cytosol. NAD synthase (nh3) (EC 6.3.1.5, 6.3.5.1), encoded by 1053211.3.2304.peg.
- 5,6-Dimethylbenzimidazole + Nicotinate D-ribonucleotide -> N1-(5-Phospho-alpha-D-ribosyl)-5,6-dimethylbenzimidazole + proton + Nicotinate in the cytosol. Nicotinate-nucleotide dimethylbenzimidazole phosphoribosyltransferase (EC 2.4.2.21), no gene assigned.
- proton + Nicotinate + 5-Phospho-alpha-D-ribose 1-diphosphate -> Nicotinate D-ribonucleotide + Diphosphate in the cytosol. NAPRTase (EC 2.4.2.11), encoded by WP_000150180.1 or IGM_RS02845 or WP_000658372.1 or IGM_RS25520.
- Water + Nicotinate D-ribonucleotide -> Nicotinate D-ribonucleoside + hydrogenphosphate in the cytosol. Nicotinate D-Ribonucleotide Phosphohydrolase (EC 3.1.3.-, 3.1.3.5), encoded by IGM_RS17410 or IGM_RS22575.
- proton + Nicotinate + alpha-D-Ribose 1-phosphate <-> Nicotinate D-ribonucleoside + hydrogenphosphate in the cytosol. nucleotide phosphatase (EC 2.4.2.1), encoded by (IGM_RS22505 or IGM_RS07760 or IGM_RS26800) or (WP_000110707.1 or WP_001078446.1).
- Water + NMN <-> Ammonium + Nicotinate D-ribonucleotide in the cytosol. Nicotinamide-D-Ribonucleotide Amidohydrolase (EC 3.5.1.42), encoded by IGM_RS16920 or WP_016098720.1 or IGM_RS15510 or WP_000346246.1 or IGM_RS18150 or WP_000844642.1.
- L-aspartate + O2 -> Hydrogen peroxide + proton + Iminoaspartate in the cytosol. L-aspartate oxidase (EC 1.4.3.16), encoded by 1053211.3.4931.peg.
- ATP + Nicotinamide adenine dinucleotide -> ADP + proton + Nicotinamide adenine dinucleotide phosphate in the cytosol. NAD Kinase (EC 2.7.1.23), encoded by IGM_RS06435 or WP_000673196.1.
- dTTP + Nicotinamide adenine dinucleotide -> dTDP + proton + Nicotinamide adenine dinucleotide phosphate in the cytosol. NAD kinase (dTTP) (EC 2.7.1.23), encoded by WP_000673196.1 or IGM_RS06435.
- ATP + proton + NMN -> Nicotinamide adenine dinucleotide + Diphosphate in the cytosol. nicotinamide-nucleotide adenylyltransferase (EC 2.7.7.1, 2.7.7.18), encoded by IGM_RS23380 or IGM_RS23700.
- ADP + proton + NMN -> ATP + N-Ribosylnicotinamide in the cytosol. NMN phosphatase (EC 3.1.3.2), encoded by IGM_RS20805.
- hydrogenphosphate + N-Ribosylnicotinamide <-> proton + Nicotinamide + alpha-D-Ribose 1-phosphate in the cytosol. Purine-Nucleoside Phosphorylase (EC 2.4.2.-, 2.4.2.1), encoded by (IGM_RS22505 or IGM_RS07760 or IGM_RS26800) or IGM_RS22505 or (WP_000110707.1 or WP_001078446.1).
- Water + Nicotinamide -> Nicotinate + Ammonium in the cytosol. nicotinamidase (EC 3.5.1.19), encoded by IGM_RS12875.

Genes: WP_016098985.1, IGM_RS24215, 1053211.3.4931.peg, IGM_RS06435, WP_000673196.1, 1053211.3.2304.peg, WP_000150180.1, IGM_RS02845, WP_000658372.1, IGM_RS25520, IGM_RS23380, IGM_RS23700, IGM_RS20805, IGM_RS12875, 1053211.3.4829_4.peg, 1053211.3.4930.peg, IGM_RS22505, IGM_RS07760, IGM_RS26800, WP_000110707.1, WP_001078446.1, IGM_RS17410, IGM_RS22575, 1053211.3.4929.peg, IGM_RS16920, WP_016098720.1, IGM_RS15510, WP_000346246.1, IGM_RS18150, WP_000844642.1